AalgeraePRA109 (maureencarey/paradigm): Sphingolipid metabolism
Organism: an organism or community that the file does not name
3 reactions and 3 genes.
The model file names no subsystems; reactions are grouped by the subsystem or pathway that their identifiers have in BiGG, VMH, KEGG or MetaCyc, so a group may be only a fragment of its pathway.

1. Serine C palmitoyltransferase, EC 2.3.1.50
   H+ + Palmitoyl-CoA (n-C16:0CoA) + L-Serine => 3 Dehydrosphinganine + CO2 + CoA  (cytosol)
   Genes: (H311_04244-t26_1-p1 and H311_04564-t26_1-p1) or H311_04564-t26_1-p1

2. Ceramide 3 synthase  24C
   Ceramide 2 Phytosphingosinen C240 + H+ + NADPH + O2 => Ceramide 3 Phytosphingosinen C240OH + H2O + NADP+  (cytosol)
   Genes: H311_02676-t26_1-p1

3. Ceramide 3 synthase  26C
   Ceramide 2 Phytosphingosinen C260 + H+ + NADPH + O2 => Ceramide 3 Phytosphingosinen C260OH + H2O + NADP+  (cytosol)
   Genes: H311_02676-t26_1-p1